Riboflavin metabolism in an organism or community that the file does not name
Subsystem of GCF_964250425.1 (pascalaldo/bigg_models_data), a genome-scale metabolic model of an organism or community that the file does not name. It holds 3 reactions and 5 genes.
The model file names no subsystems; reactions are grouped by the subsystem or pathway that their identifiers have in BiGG, VMH, KEGG or MetaCyc, so a group may be only a fragment of its pathway.

1. Acid phosphatase (FMN) (ACP1_FMN), EC 3.1.3.102, 3.1.3.2
   FMN C17H19N4O9P + H2O -> Phosphate + Riboflavin C17H20N4O6  (cytosol)
   Genes: CLOINNGCF_964250425_02630 or CLOINNGCF_964250425_13675 or CLOINNGCF_964250425_15835

2. GTP cyclohydrolase II (GTPCII)
   GTP + 3 H2O -> 2 5 Diamino 6 hydroxy 4 5 phosphoribosylamino pyrimidine + Formate + 2 H+ + Diphosphate  (cytosol)
   Genes: CLOINNGCF_964250425_03525

3. Diaminohydroxyphosphoribosylaminopyrimidine deaminase (DHPPDA)
   2 5 Diamino 6 hydroxy 4 5 phosphoribosylamino pyrimidine + H2O + H+ -> 5-Amino-6-(5'-phosphoribosylamino)uracil + Ammonium  (cytosol)
   Genes: CLOINNGCF_964250425_03535

Genes: CLOINNGCF_964250425_02630, CLOINNGCF_964250425_13675, CLOINNGCF_964250425_15835, CLOINNGCF_964250425_03535, CLOINNGCF_964250425_03525